IAI1 (AuReMe/MeneVal): L-ascorbate biosynthesis VI (engineered pathway)
Organism: an organism or community that the file does not name
4 reactions and 4 genes.

1. 2,5-diketo-D-gluconate reductase A
   2-keto-D-gluconate + NADP+ <=> H+ + NADPH + 2,5-didehydro-D-gluconate  (cytosol)
   Genes: (ECIAI1_3161) or (ECIAI1_0215)

2. 2,5-diketo-D-gluconate reductase A
   2,5-didehydro-D-gluconate + NADPH + H+ => 2-keto-L-gulonate + NADP+  (cytosol)
   Genes: (ECIAI1_3161) or (ECIAI1_0215)

3. D-Glucono-1,5-lactone lactonohydrolase
   D-glucono-1,5-lactone + H2O => H+ + D-gluconate  (cytosol)

4. glucose dehydrogenase
   a ubiquinone [cytosol] + D-glucopyranose [extracellular] => an ubiquinol [cytosol] + D-glucono-1,5-lactone [extracellular]
   Genes: (ECIAI1_0122) or (ECIAI1_0876)

Genes: ECIAI1_3161, ECIAI1_0215, ECIAI1_0122, ECIAI1_0876